Reactions with no subsystem in Prevotella ruminicola (strain ATCC 19189 / JCM 8958 / 23) (part 1 of 4)
Subsystem of Path2Models BMID000000141980, a genome-scale metabolic model of Prevotella ruminicola (strain ATCC 19189 / JCM 8958 / 23). It holds 565 reactions and 336 genes.

- H2O + cystathionine <=> homocysteine zwitterion + NH4(+) + pyruvate in the intracellular. Cystathionine L-homocysteine-lyase (deaminating) (EC 4.4.1.8), encoded by PRU_RS11895.
- H(+) + NH4(+) <=> NH4(+) in the intracellular. MNXR24226_i, no gene assigned.
- H(+) + 2-iminoacetate + H2O <=> NH4(+) + glyoxylate in the intracellular. MNXR62931_i (EC 1.4.3.19), no gene assigned.
- L-4-hydroxy-2-keto-glutarate: C5H4O6 <=> glyoxylate + pyruvate in the intracellular. RXN-13990, no gene assigned.
- 2 H2O + acetyl-CoA(4-) <=> 5 H(+) + CoA + glyoxylate in the intracellular. MNXR22522_i, no gene assigned.
- pyruvate + 2-Hydroxyethyl-ThPP <=> H(+) + 2-acetyllactate + Thiamine diphosphate in the intracellular. 2-Acetolactate pyruvate-lyase (carboxylating) (EC 2.2.1.6), encoded by ilvN or ilvB.
- H(+) + 2-acetyllactate + an oxidized electron acceptor <=> CO(2) + butane-2,3-dione + AH2 in the intracellular. MNXR63289_i, no gene assigned.
- AH2 + fumarate(2-) <=> succinate(2-) + an oxidized electron acceptor in the intracellular. succinate:acceptor oxidoreductase (EC 1.3.99.1), encoded by PRU_RS12500 or PRU_RS12505 or PRU_RS12510 or MetaCyc_GHX6_2357_MONOMER or MetaCyc_GHX6_2358_MONOMER or MetaCyc_GHX6_2359_MONOMER.
- ADP + phosphate + succinyl-CoA <=> CoA + succinate(2-) + ATP in the intracellular. MNXR64187_i (EC 6.2.1.5), no gene assigned.
- succinate(2-) + a menaquinone <=> a menaquinol + fumarate(2-) in the intracellular. MNXR52112_i (EC 1.3.5.4), encoded by MetaCyc_GHX6_2357_MONOMER or MetaCyc_GHX6_2358_MONOMER or MetaCyc_GHX6_2359_MONOMER.
- a menaquinol + oxaloacetate <=> a menaquinone + (S)-malate in the intracellular. MNXR52452_i (EC 1.1.5.4), no gene assigned.
- protoporphyrinogen(2-) + 3 a menaquinone <=> 3 a menaquinol + Protoporphyrin in the intracellular. MNXR63934_i (EC 1.3.5.3), no gene assigned.
- a quinone + (S)-malate <=> a quinol + oxaloacetate in the intracellular. MNXR37177_i (EC 1.1.5.4), encoded by MetaCyc_GHX6_2088_MONOMER.
- a quinone + shikimate <=> a quinol + 3-Dehydroshikimate in the intracellular. MNXR64180_i (EC 1.1.5.8), encoded by MetaCyc_GHX6_697_MONOMER.
- oxaloacetate + phosphate <=> bicarbonate + phosphoenolpyruvate in the intracellular. MNXR6776_i (EC 4.1.1.31), no gene assigned.
- 2 H(+) + carbamoyl phosphate(2-) + 2 ADP + phosphate <=> NH4(+) + 2 ATP + bicarbonate in the intracellular. R07641 (EC 6.3.4.16, 6.3.5.5), encoded by MetaCyc_GHX6_994_MONOMER or MetaCyc_GHX6_864_MONOMER.
- H(+) + a carboxylated-biotinylated [BCCP dimer] + ADP + phosphate <=> ATP + bicarbonate + a biotinylated [BCCP dimer] in the intracellular. MNXR20175_i (EC 6.3.4.14), no gene assigned.
- a biotinylated [BCCP dimer] + malonyl-CoA <=> a carboxylated-biotinylated [BCCP dimer] + acetyl-CoA(4-) in the intracellular. MNXR63875_i (EC 6.4.1.2), no gene assigned.
- CoA + pyruvate + NAD(+) <=> NADH(2-) + CO(2) + acetyl-CoA(4-) in the intracellular. pyruvate:NAD+ 2-oxidoreductase (CoA-acetylating) (EC 1.2.1.-, 1.2.1.51, 1.2.4.1, 1.8.1.4, 2.3.1.12), encoded by pflB or PRU_RS07955 or PRU_RS10555 or MetaCyc_GHX6_1974_MONOMER.
- CoA + 3-oxo-fatty acyl-CoA(4-) <=> acetyl-CoA(4-) + a 2,3,4-saturated fatty acyl CoA in the intracellular. MNXR61995_i (EC 2.3.1.16), no gene assigned.
- diphosphate(3-) + AMP + a 2,3,4-saturated fatty acyl CoA <=> CoA + ATP + a 2,3,4-saturated fatty acid in the intracellular. MNXR61858_i (EC 6.2.1.3), encoded by MetaCyc_GHX6_458_MONOMER.
- an oxidized electron-transfer flavoprotein + a 2,3,4-saturated fatty acyl CoA <=> a reduced electron-transfer flavoprotein + a trans-2-enoyl-CoA in the intracellular. MNXR61857_i (EC 1.3.8.-), encoded by MetaCyc_GHX6_1964_MONOMER.
- an oxidized electron-transfer flavoprotein + decanoyl-CoA <=> a reduced electron-transfer flavoprotein + trans-dec-2-enoyl-CoA in the intracellular. MNXR63112_i (EC 1.3.8.7), encoded by MetaCyc_GHX6_1964_MONOMER.
- an oxidized electron-transfer flavoprotein + a medium-chain 2,3,4-saturated fatty acyl CoA <=> a reduced electron-transfer flavoprotein + a medium-chain trans-2,3-dehydroacyl-CoA in the intracellular. MNXR62459_i (EC 1.3.8.7), encoded by MetaCyc_GHX6_1964_MONOMER.
- H2O + a trans-2-enoyl-CoA <=> a (3S)-3-hydroxyacyl-CoA in the intracellular. MNXR20333_i (EC 4.2.1.17, 4.2.1.74), encoded by MetaCyc_GHX6_1628_MONOMER.
- a (3R)-3-hydroxyacyl-CoA <=> a (3S)-3-hydroxyacyl-CoA in the intracellular. MNXR20609_i (EC 5.1.2.3), no gene assigned.
- H(+) + NADH(2-) + 3-oxo-fatty acyl-CoA(4-) <=> a (3S)-3-hydroxyacyl-CoA + NAD(+) in the intracellular. MNXR61444_i (EC 1.1.1.211, 1.1.1.35), no gene assigned.
- CoA + 2-oxoglutarate + NAD(+) <=> NADH(2-) + CO(2) + succinyl-CoA(5-) in the intracellular. 2-Oxoglutarate dehydrogenase complex (EC 1.2.1.52, 1.2.4.2, 1.8.1.4, 2.3.1.61), encoded by PRU_RS05985 or PRU_RS05995 or PRU_RS06000 or PRU_RS10555 or PRU_RS11690 or PRU_RS11695.
- 2 H(+) + 2-oxoglutarate + Enzyme N6-(lipoyl)lysine <=> CO(2) + [Dihydrolipoyllysine-residue succinyltransferase] S-succinyldihydrolipoyllysine in the intracellular. 2-oxoglutarate:[dihydrolipoyllysine-residue succinyltransferase]-lipoyllysine 2-oxidoreductase (decarboxylating, acceptor-succinylating) (EC 1.2.4.2), encoded by PRU_RS05985 or PRU_RS05995 or PRU_RS06000 or PRU_RS10555 or PRU_RS11690 or PRU_RS11695.
- NAD(+) + (2R,3S)-3-isopropylmalate(2-) <=> NADH(2-) + CO(2) + 4-methyl-2-oxopentanoate in the intracellular. RXN-13158.c (EC 1.1.1.85), encoded by leuB or MetaCyc_GHX6_709_MONOMER.
- H(+) + a 2(R)-hydroperoxy fatty acid <=> CO(2) + H2O + fatty aldehyde in the intracellular. MNXR63219_i, no gene assigned.
- CO(2) + a 3-oxo-myristoyl-[acp] + holo-[acyl-carrier protein] <=> a dodecanoyl-[acp] + a malonyl-[acp] in the intracellular. MNXR37884_i (EC 2.3.1.41), encoded by MetaCyc_GHX6_2486_MONOMER or MetaCyc_GHX6_2855_MONOMER.
- H(+) + holo-[acyl-carrier protein] + malonyl-CoA <=> CoA + a malonyl-[acp] in the intracellular. MNXR62017_i (EC 2.3.1.39), encoded by MetaCyc_GHX6_652_MONOMER.
- CO(2) + a 3-oxo-octanoyl-[acp] + holo-[acyl-carrier protein] <=> a malonyl-[acp] + a hexanoyl-[acp] in the intracellular. MNXR37881_i (EC 2.3.1.41), encoded by MetaCyc_GHX6_2486_MONOMER or MetaCyc_GHX6_2855_MONOMER.
- CoA + CO(2) + a 3-oxo-behenoyl-[acp] <=> icosanoyl-CoA(4-) + a malonyl-[acp] in the intracellular. MNXR24531_i (EC 2.3.1.41), encoded by MetaCyc_GHX6_2486_MONOMER or MetaCyc_GHX6_2855_MONOMER.
- CO(2) + a 3-oxo-decanoyl-[acp] + holo-[acyl-carrier protein] <=> an octanoyl-[acp] + a malonyl-[acp] in the intracellular. MNXR37882_i (EC 2.3.1.41), encoded by MetaCyc_GHX6_2486_MONOMER or MetaCyc_GHX6_2855_MONOMER.
- H(+) + an octanoyl-[acp] + malonyl-CoA <=> CoA + CO(2) + a 3-oxo-decanoyl-[acp] in the intracellular. MNXR63794_i (EC 2.3.1.41), encoded by MetaCyc_GHX6_2486_MONOMER or MetaCyc_GHX6_2855_MONOMER.
- H(+) + NADPH + a 3-oxo-decanoyl-[acp] <=> NADP(+) + an (R)-3-hydroxydecanoyl-[acp] in the intracellular. MNXR23871_i (EC 1.1.1.100), no gene assigned.
- H2O + a trans-Δ2-decenoyl-[acp] <=> an (R)-3-hydroxydecanoyl-[acp] in the intracellular. MNXR20342_i (EC 4.2.1.59), encoded by MetaCyc_GHX6_684_MONOMER.
- H(+) + oxalatosuccinate(3-) + NADPH <=> D-threo-isocitrate(3-) + NADP(+) in the intracellular. MNXR5632_i (EC 1.1.1.-, 1.1.1.42), no gene assigned.
- D-threo-isocitrate(3-) + NADP(+) <=> CO(2) + 2-oxoglutarate + NADPH in the intracellular. MNXR3069_i (EC 1.1.1.42), encoded by MetaCyc_GHX6_709_MONOMER.
- 2 H(+) + a [2-oxoglutarate dehydrogenase E2 protein] N6-lipoyl-L-lysine + 2-oxoglutarate <=> a [2-oxoglutarate dehydrogenase E2 protein] N6-S-succinyldihydrolipoyl-L-lysine + CO(2) in the intracellular. MNXR19607_i (EC 1.2.4.2), no gene assigned.
- H(+) + a [2-oxoglutarate dehydrogenase E2 protein] N6-dihydrolipoyl-L-lysine + succinyl-CoA <=> CoA + a [2-oxoglutarate dehydrogenase E2 protein] N6-S-succinyldihydrolipoyl-L-lysine in the intracellular. MNXR63852_i (EC 2.3.1.61), no gene assigned.
- H(+) + a dodecanoyl-[acp] + malonyl-CoA <=> CoA + CO(2) + a 3-oxo-myristoyl-[acp] in the intracellular. MNXR63796_i (EC 2.3.1.41), encoded by MetaCyc_GHX6_2486_MONOMER or MetaCyc_GHX6_2855_MONOMER.
- H(+) + NADPH + a 3-oxo-myristoyl-[acp] <=> NADP(+) + an (3R)-3-hydroxymyristoyl-[acp] in the intracellular. MNXR23878_i (EC 1.1.1.100), no gene assigned.
- H(+) + UDP-2,3-bis(3-hydroxytetradecanoyl)-D-glucosamine(2-) + holo-[acyl-carrier protein] <=> UDP-3-O-[(3R)-3-hydroxytetradecanoyl]-D-glucosamine(1-) + an (3R)-3-hydroxymyristoyl-[acp] in the intracellular. MNXR38093_i (EC 2.3.1.191), encoded by MetaCyc_GHX6_685_MONOMER.
- H2O + a trans tetradec-2-enoyl-[acp] <=> an (3R)-3-hydroxymyristoyl-[acp] in the intracellular. MNXR23879_i (EC 4.2.1.59), no gene assigned.
- UDP-N-acetyl-alpha-D-glucosamine(2-) + an (3R)-3-hydroxymyristoyl-[acp] <=> UDP-3-O-[(3R)-3-hydroxytetradecanoyl]-N-acetyl-alpha-D-glucosamine + holo-[acyl-carrier protein] in the intracellular. MNXR38095_i (EC 2.3.1.129), encoded by MetaCyc_GHX6_1783_MONOMER or MetaCyc_GHX6_683_MONOMER.
- CO(2) + a 3-oxo-dodecanoyl-[acp] + holo-[acyl-carrier protein] <=> a decanoyl-[acp] + a malonyl-[acp] in the intracellular. MNXR37883_i (EC 2.3.1.41), encoded by MetaCyc_GHX6_2486_MONOMER or MetaCyc_GHX6_2855_MONOMER.
- H(+) + a decanoyl-[acp] + malonyl-CoA <=> CoA + CO(2) + a 3-oxo-dodecanoyl-[acp] in the intracellular. MNXR63795_i (EC 2.3.1.41), encoded by MetaCyc_GHX6_2486_MONOMER or MetaCyc_GHX6_2855_MONOMER.
- H(+) + NADPH + a 3-oxo-dodecanoyl-[acp] <=> a (R)-3-hydroxydodecanoyl-[acp] + NADP(+) in the intracellular. MNXR23874_i (EC 1.1.1.100), no gene assigned.
- H2O + a trans dodec-2-enoyl-[acp] <=> a (R)-3-hydroxydodecanoyl-[acp] in the intracellular. MNXR23875_i (EC 4.2.1.59), no gene assigned.
- H(+) + (S)-2-hydroxy-2-ethyl-3-oxobutanoate + NADPH <=> (2R,3R)-2,3-dihydroxy-3-methylpentanoate + NADP(+) in the intracellular. MNXR3146_i (EC 1.1.1.86), encoded by MetaCyc_GHX6_534_MONOMER.
- H(+) + cobalt-precorrin-6A + NADPH <=> cobalt-precorrin-6B + NADP(+) in the intracellular. MNXR1262_i, no gene assigned.
- H(+) + S-adenosyl-L-homocysteine + cobalt-precorrin-7 <=> S-adenosyl-L-methionine + cobalt-precorrin-6B in the intracellular. MNXR17541_i (EC 2.1.1.-), encoded by MetaCyc_GHX6_1049_MONOMER.
- S-adenosyl-L-homocysteine + a methylated methyl acceptor <=> S-adenosyl-L-methionine + a demethylated methyl acceptor in the intracellular. MNXR49698_i (EC 2.1.1.-), no gene assigned.
- H(+) + S-adenosyl-L-homocysteine + tRNA containing 5-methylaminomethyl-2-thiouridylate <=> S-adenosyl-L-methionine + a tRNA containing 5-aminomethyl-2-thiouridine in the intracellular. S-adenosyl-L-methionine:tRNA 5-methylaminomethyl-2-thiouridine methyltransferase (EC 2.1.1.61), encoded by MetaCyc_GHX6_76_MONOMER.
- H(+) + S-adenosyl-L-homocysteine + 5'-deoxyadenosine + L-methionine zwitterion + an unsulfurated sulfur acceptor + 2-methylthio-N-6-isopentyl adenosine-37 tRNA <=> 2 S-adenosyl-L-methionine + N-6-isopentyl adenosine-37 tRNA + S-sulfanyl-[acceptor] in the intracellular. MNXR49860_i (EC 2.8.1.-), encoded by MetaCyc_GHX6_2831_MONOMER.
- S-adenosyl-L-methionine + an inactive ribonucleoside triphosphate reductase <=> an active ribonucleoside triphosphate reductase + 5'-deoxyadenosine + L-methionine zwitterion in the intracellular. MNXR20781_i (EC 1.97.1.-), encoded by MetaCyc_GHX6_2769_MONOMER.
- S-adenosyl-L-methionine + a reduced flavodoxin + a [formate C acetyltransferase]-glycine <=> a [formate C acetyltransferase]-glycin -2-yl radical + a flavodoxin semiquinone + 5'-deoxyadenosine + L-methionine zwitterion in the intracellular. MNXR49917_i (EC 1.97.1.4), encoded by MetaCyc_GHX6_1198_MONOMER or MetaCyc_GHX6_1317_MONOMER.
- 3 H(+) + 5'-deoxyadenosine + formate + L-methionine zwitterion + 4-amino-2-methyl-5-phosphonatomethylpyrimidine(2-) + carbon monoxide <=> S-adenosyl-L-methionine + 5-amino-1-(5-phosphonato-D-ribosyl)imidazol-3-ium in the intracellular. MNXR57577_i (EC 4.1.99.17), encoded by MetaCyc_GHX6_387_MONOMER.
- 5'-deoxy-5'-fluoroadenosine + L-methionine zwitterion <=> S-adenosyl-L-methionine + fluoride in the intracellular. S-adenosyl-L-methionine:fluoride adenosyltransferase (EC 2.5.1.63), no gene assigned.
- S-adenosyl-L-homocysteine + precorrin-2(7-) <=> S-adenosyl-L-methionine + precorrin-1(8-) in the intracellular. MNXR6043_i (EC 2.1.1.107), encoded by MetaCyc_GHX6_1050_MONOMER.
- H(+) + S-adenosyl-L-homocysteine + precorrin-1(8-) <=> S-adenosyl-L-methionine + uroporphyrinogen III(8-) in the intracellular. S-adenosyl-L-methionine:uroporphyrinogen-III C-methyltransferase (EC 2.1.1.107), encoded by MetaCyc_GHX6_1050_MONOMER.
- H(+) + S-adenosyl-L-homocysteine + acetate + precorrin-6A <=> precorrin-5(8-) + S-adenosyl-L-methionine + H2O in the intracellular. MNXR32316_i (EC 2.1.1.152), no gene assigned.
- H(+) + precorrin-3A(7-) + S-adenosyl-L-homocysteine <=> S-adenosyl-L-methionine + precorrin-2(7-) in the intracellular. MNXR4115_i (EC 2.1.1.130), encoded by MetaCyc_GHX6_1044_MONOMER.
- 4 H(+) + cobalt-precorrin-2 <=> precorrin-2(7-) + Co(2+) in the intracellular. MNXR63613_i (EC 4.99.1.3), encoded by MetaCyc_GHX6_1046_MONOMER.
- 2 H(+) + S-adenosyl-L-methionine + cobalt-precorrin-7 <=> CO(2) + S-adenosyl-L-homocysteine + cobalt-precorrin-8x in the intracellular. MNXR9219_i (EC 2.1.1.196), encoded by MetaCyc_GHX6_1049_MONOMER.
- cobalt-precorrin-8x <=> cobyrinate in the intracellular. MNXR37818_i, encoded by MetaCyc_GHX6_1044_MONOMER.
- 2 H2O + 2 ATP + 2 L-glutamine zwitterion + cobyrinate <=> 3 H(+) + 2 ADP + 2 L-glutamate + 2 phosphate + cob(II)yrinic acid a,c diamide(4-) in the intracellular. MNXR63614_i (EC 6.3.5.11), encoded by MetaCyc_GHX6_1048_MONOMER.
- 3 H(+) + flavin mononucleotide + 2 cob(I)yrinate a,c-diamide <=> FMNH2 + 2 cob(II)yrinic acid a,c diamide(4-) in the intracellular. MNXR62101_i (EC 1.16.8.1), encoded by MetaCyc_GHX6_2717_MONOMER.
- H(+) + NADH(2-) + FMNH2 + dioxygen <=> 5,6-dimethylbenzimidazole + D-erythrose 4-phosphate(2-) + unknown + NAD(+) in the intracellular. MNXR23444_i (EC 1.14.99.40), no gene assigned.
- 3 H(+) + 2 NADH(2-) + L-histidine zwitterion <=> L-histidinol(1+) + H2O + 2 NAD(+) in the intracellular. L-Histidinol:NAD+ oxidoreductase (EC 1.1.1.23), encoded by hisD or MetaCyc_GHX6_374_MONOMER.
- DNA + NAD(+) + (deoxynucleotides)(m) <=> AMP + beta-nicotinamide D-ribonucleotide + (deoxynucleotides)(m) in the intracellular. MNXR61938_i (EC 6.5.1.2), encoded by MetaCyc_GHX6_549_MONOMER.
- CoA + 2-oxoglutarate + NAD(+) <=> NADH(2-) + CO(2) + succinyl-CoA in the intracellular. MNXR61625_i, encoded by MetaCyc_GHX6_1974_MONOMER.
- CoA + O-succinyl-L-homoserinate(1-) <=> L-homoserine zwitterion + succinyl-CoA in the intracellular. MNXR61980_i (EC 2.3.1.46), encoded by MetaCyc_GHX6_590_MONOMER.
- (R)-methylmalonyl-CoA <=> succinyl-CoA in the intracellular. MNXR62033_i (EC 5.4.99.2), encoded by MetaCyc_GHX6_1583_MONOMER or MetaCyc_GHX6_1584_MONOMER.
- H(+) + a butyryl-[acp] + malonyl-CoA <=> CoA + CO(2) + a 3-oxo-hexanoyl-[acp] in the intracellular. MNXR63792_i (EC 2.3.1.41), encoded by MetaCyc_GHX6_2486_MONOMER or MetaCyc_GHX6_2855_MONOMER.
- CO(2) + a 3-oxo-hexanoyl-[acp] + holo-[acyl-carrier protein] <=> a butyryl-[acp] + a malonyl-[acp] in the intracellular. MNXR37880_i (EC 2.3.1.41), encoded by MetaCyc_GHX6_2486_MONOMER or MetaCyc_GHX6_2855_MONOMER.
- H(+) + NADH(2-) + a crotonyl-[acp] <=> a butyryl-[acp] + NAD(+) in the intracellular. MNXR23948_i (EC 1.3.1.9), no gene assigned.
- H(+) + NADH(2-) + L-glutamine residue <=> an ubiquinol + NAD(+) in the intracellular. MNXR63912_i (EC 1.6.5.3, 1.6.5.9), encoded by MetaCyc_GHX6_1199_MONOMER or MetaCyc_GHX6_1200_MONOMER or MetaCyc_GHX6_1201_MONOMER.
- 4 H(+) + 2 H2O + 2 L-glutamine residue <=> 4 H(+) + 2 an ubiquinol + dioxygen in the intracellular. MNXR63906_i (EC 1.10.3.-), encoded by MetaCyc_GHX6_1215_MONOMER or MetaCyc_GHX6_1216_MONOMER.
- 5 H(+) + 2 H2O + 2 L-glutamine residue <=> 5 H(+) + 2 an ubiquinol + dioxygen in the intracellular. MNXR62587_i (EC 1.10.3.10, 1.10.3.11), encoded by MetaCyc_GHX6_1215_MONOMER or MetaCyc_GHX6_1216_MONOMER.
- beta-D-glucose + L-glutamine residue <=> an ubiquinol + D-glucono-1,5-lactone in the intracellular. MNXR61961_i (EC 1.1.5.2), no gene assigned.
- succinate(2-) + L-glutamine residue <=> an ubiquinol + fumarate(2-) in the intracellular. MNXR64189_i (EC 1.3.5.1), encoded by MetaCyc_GHX6_2357_MONOMER or MetaCyc_GHX6_2358_MONOMER or MetaCyc_GHX6_2359_MONOMER.
- (S)-dihydroorotate + L-glutamine residue <=> an ubiquinol + orotate in the intracellular. MNXR63948_i (EC 1.3.5.2, 1.3.99.11), encoded by MetaCyc_GHX6_526_MONOMER or MetaCyc_GHX6_1752_MONOMER.
- 5 H(+) + NADH(2-) + L-glutamine residue <=> 4 H(+) + an ubiquinol + NAD(+) in the intracellular. MNXR62045_i (EC 1.6.5.3), encoded by MetaCyc_GHX6_1199_MONOMER or MetaCyc_GHX6_1200_MONOMER or MetaCyc_GHX6_1201_MONOMER or MetaCyc_GHX6_1203_MONOMER or MetaCyc_GHX6_1656_MONOMER or MetaCyc_GHX6_1657_MONOMER or MetaCyc_GHX6_1658_MONOMER or MetaCyc_GHX6_1659_MONOMER or MetaCyc_GHX6_1660_MONOMER or MetaCyc_GHX6_1661_MONOMER or MetaCyc_GHX6_1662_MONOMER or MetaCyc_GHX6_1663_MONOMER or MetaCyc_GHX6_1664_MONOMER or MetaCyc_GHX6_1665_MONOMER.
- L-glutamine residue + sn-glycerol 3-phosphate(2-) <=> an ubiquinol + glycerone phosphate in the intracellular. MNXR63900_i (EC 1.1.5.3), encoded by MetaCyc_GHX6_1636_MONOMER.
- 2 a reduced c-type cytochrome + L-glutamine residue <=> an ubiquinol + 2 ferricytochrome c in the intracellular. MNXR61449_i (EC 1.10.2.2), no gene assigned.
- 2 H2O + 4 ferricytochrome c <=> 4 a reduced c-type cytochrome + dioxygen in the intracellular. MNXR61914_i (EC 1.9.3.1), no gene assigned.
- 2 H(+) + 2 superoxide <=> hydrogen peroxide + dioxygen in the intracellular. superoxide:superoxide oxidoreductase (EC 1.15.1.1), encoded by MetaCyc_GHX6_1671_MONOMER.
- H(+) + 2-hydroxy-5-carboxymuconate-6-semialdehyde <=> 3,4-dihydroxybenzoate + dioxygen in the intracellular. MNXR21085_i, no gene assigned.
- H(+) + 2-iminoacetate + hydrogen peroxide <=> glycine + dioxygen in the intracellular. MNXR22261_i (EC 1.4.3.19), no gene assigned.
- glycine + benzaldehyde <=> L-threo-3-phenylserine zwitterion in the intracellular. L-threo-3-Phenylserine benzaldehyde-lyase (glycine-forming) (EC 4.1.2.26), encoded by MetaCyc_GHX6_2144_MONOMER.
- glycine + a [glycine-cleavage complex H protein] N6-lipoyl-L-lysine <=> a [glycine-cleavage complex H protein] N6-aminomethyldihydrolipoyl-L-lysine + CO(2) in the intracellular. MNXR20389_i (EC 1.4.4.2), encoded by MetaCyc_GHX6_1975_MONOMER or MetaCyc_GHX6_1976_MONOMER.
- a [glycine-cleavage complex H protein] N6-aminomethyldihydrolipoyl-L-lysine + (6S)-5,6,7,8-tetrahydrofolate <=> a [glycine-cleavage complex H protein] N6-dihydrolipoyl-L-lysine + NH4(+) + (6R)-5,10-methylenetetrahydrofolate in the intracellular. MNXR20390_i (EC 2.1.2.10), encoded by MetaCyc_GHX6_1978_MONOMER.
- H(+) + NADH(2-) + a [glycine-cleavage complex H protein] N6-lipoyl-L-lysine <=> a [glycine-cleavage complex H protein] N6-dihydrolipoyl-L-lysine + NAD(+) in the intracellular. MNXR23378_i (EC 1.8.1.4), no gene assigned.
- H(+) + NADH(2-) + D-tagaturonate <=> D-altronate + NAD(+) in the intracellular. MNXR4977_i (EC 1.1.1.58), encoded by MetaCyc_GHX6_1590_MONOMER.
- H2O + fluoroacetaldehyde + NAD(+) <=> 2 H(+) + NADH(2-) + fluoroacetate in the intracellular. fluoroacetaldehyde:NAD+ oxidoreductase (EC 1.2.1.69), no gene assigned.
- NADH(2-) + H2O <=> (6R)-6beta-hydroxy-1,4,5,6-tetrahydronicotinamide adenine dinucleotide in the intracellular. MNXR22349_i, no gene assigned.
- H2O + NAD(+) + precorrin-3B <=> H(+) + NADH(2-) + precorrin-3A(7-) + dioxygen in the intracellular. MNXR37261_i (EC 1.14.13.83), no gene assigned.
- H(+) + NADH(2-) + D-mannopyranose <=> D-mannitol + NAD(+) in the intracellular. mannitol:NAD+ 1-oxidoreductase (EC 1.1.1.255), encoded by MetaCyc_GHX6_711_MONOMER.
- H(+) + NADH(2-) + keto-D-fructose <=> D-mannitol + NAD(+) in the intracellular. MNXR20535_i (EC 1.1.1.67), encoded by MetaCyc_GHX6_711_MONOMER.
- 2 H(+) + NADH(2-) + urate <=> 9H-xanthine + H2O + NAD(+) in the intracellular. MNXR26379_i (EC 1.17.1.4), no gene assigned.
- H(+) + NADH(2-) + a trans hexadecenoyl-[acp] <=> a palmitoyl-[acp] + NAD(+) in the intracellular. MNXR23954_i (EC 1.3.1.9), no gene assigned.
- a palmitoyl-[acp] + a malonyl-[acp] <=> a 3-oxo-stearoyl-[acp] + CO(2) + holo-[acyl-carrier protein] in the intracellular. RXN3O-1803, encoded by MetaCyc_GHX6_2486_MONOMER or MetaCyc_GHX6_2855_MONOMER.
- H(+) + a palmitoyl-[acp] + malonyl-CoA <=> a 3-oxo-stearoyl-[acp] + CoA + CO(2) in the intracellular. MNXR63788_i (EC 2.3.1.41), encoded by MetaCyc_GHX6_2486_MONOMER or MetaCyc_GHX6_2855_MONOMER.
- H(+) + a 3-oxo-stearoyl-[acp] + NADPH <=> a (R)-3-hydroxystearoyl-[acp] + NADP(+) in the intracellular. MNXR23932_i (EC 1.1.1.100), encoded by MetaCyc_GHX6_290_MONOMER.
- a trans-octadec-2-enoyl-[acp] + H2O <=> a (R)-3-hydroxystearoyl-[acp] in the intracellular. MNXR23933_i (EC 4.2.1.59), no gene assigned.
- (4S)-4-hydroxy-2,3,4,5-tetrahydro-(2S)-dipicolinate + NADPH + H(+) <=> (S)-2,3,4,5-tetrahydrodipicolinate(2-) + NADP(+) + H2O in the intracellular. RXN-14014, encoded by MetaCyc_GHX6_2375_MONOMER.
- H(+) + NADPH + 3-oxo-docosapentaenoyl-CoA <=> NADP(+) + 3-hydroxy-docosapentaenoyl-CoA in the intracellular. MNXR62989_i (EC 1.1.1.100), encoded by MetaCyc_GHX6_290_MONOMER.
- H(+) + NADPH + an acetoacetyl-[acp] <=> NADP(+) + a (R)-3-hydroxybutanoyl-[acp] in the intracellular. MNXR23861_i (EC 1.1.1.100), encoded by MetaCyc_GHX6_290_MONOMER.
- H2O + a crotonyl-[acp] <=> a (R)-3-hydroxybutanoyl-[acp] in the intracellular. MNXR20006_i (EC 4.2.1.59), no gene assigned.
- H(+) + NADPH + 3-oxo-eicosatrienoyl-CoA <=> NADP(+) + 3-hydroxy-eicosatrienoyl-CoA in the intracellular. MNXR62733_i (EC 1.1.1.100), encoded by MetaCyc_GHX6_290_MONOMER.
- H(+) + a cis-delta17-3-oxo-C36:1-[acp] + NADPH <=> a cis-delta17-3-hydroxyC36:1-[acp] + NADP(+) in the intracellular. MNXR64086_i (EC 1.1.1.100), encoded by MetaCyc_GHX6_290_MONOMER.
- H(+) + NADPH + a 3-oxo-hexanoyl-[acp] <=> an (R)-3-hydroxyhexanoyl-[acp] + NADP(+) in the intracellular. MNXR23864_i (EC 1.1.1.100), encoded by MetaCyc_GHX6_290_MONOMER.
- H2O + a trans hex-2-enoyl-[acp] <=> an (R)-3-hydroxyhexanoyl-[acp] in the intracellular. MNXR23865_i (EC 4.2.1.59), no gene assigned.
- H(+) + a 3-oxo-cis-Δ9-hexadecenoyl-[acp] + NADPH <=> a 3R-hydroxy cis Δ9-hexadecenoyl-[acp] + NADP(+) in the intracellular. MNXR20969_i (EC 1.1.1.100), encoded by MetaCyc_GHX6_290_MONOMER.
- a 3R-hydroxy cis Δ9-hexadecenoyl-[acp] <=> a trans-Δ3-cis-Δ9-hexadecenoyl-[acp] + H2O in the intracellular. MNXR20970_i (EC 4.2.1.59), no gene assigned.
- H(+) + a trans-Δ3-cis-Δ9-hexadecenoyl-[acp] + NADPH <=> NADP(+) + a palmitoleoyl-[acp] in the intracellular. MNXR20971_i (EC 1.3.1.10), no gene assigned.
- a 3-oxo-cis-vaccenoyl-[acp] + CO(2) + holo-[acyl-carrier protein] <=> a palmitoleoyl-[acp] + a malonyl-[acp] in the intracellular. MNXR36778_i (EC 2.3.1.179), no gene assigned.
- H2O + a palmitoleoyl-[acp] <=> H(+) + holo-[acyl-carrier protein] + palmitoleate in the intracellular. MNXR37888_i (EC 3.1.2.14), no gene assigned.
- a cis-delta19-C38:1-[acp] + a malonyl-[acp] <=> a cis-delta21-3-oxo-C40:1-[acp] + CO(2) + holo-[acyl-carrier protein] in the intracellular. MNXR64018_i (EC 2.3.1.41), encoded by MetaCyc_GHX6_2486_MONOMER or MetaCyc_GHX6_2855_MONOMER.
- H(+) + a cis-delta21-3-oxo-C40:1-[acp] + NADPH <=> a cis-delta21-3-hydroxyC40:1-[acp] + NADP(+) in the intracellular. MNXR64043_i (EC 1.1.1.100), no gene assigned.
- H(+) + an enoylglutaryl-[acp] methyl ester + NADPH <=> a glutaryl-[acp] methyl ester + NADP(+) in the intracellular. MNXR21508_i (EC 1.3.1.10), no gene assigned.
- a 3-oxo-pimelyl-[acp] methyl ester + CO(2) + holo-[acyl-carrier protein] <=> a glutaryl-[acp] methyl ester + a malonyl-[acp] in the intracellular. MNXR37413_i (EC 2.3.1.41), encoded by MetaCyc_GHX6_2486_MONOMER or MetaCyc_GHX6_2855_MONOMER.
- a 3-oxo-cis-Δ9-hexadecenoyl-[acp] + CO(2) + holo-[acyl-carrier protein] <=> a cis-Δ7-tetradecenoyl-[acp] + a malonyl-[acp] in the intracellular. MNXR37316_i (EC 2.3.1.41), encoded by MetaCyc_GHX6_2486_MONOMER or MetaCyc_GHX6_2855_MONOMER.
- H(+) + a trans-Δ3-cis-Δ7-tetradecenoyl-[acp] + NADPH <=> a cis-Δ7-tetradecenoyl-[acp] + NADP(+) in the intracellular. MNXR20967_i (EC 1.3.1.10), no gene assigned.
- H(+) + NADPH + a 3-oxo-docosapentaenoyl [acp] <=> NADP(+) + 3R-hydroxy-docosapentaenoyl [acp] in the intracellular. MNXR62742_i (EC 1.1.1.100), encoded by MetaCyc_GHX6_290_MONOMER.
- H(+) + an enoylpimelyl-[acp] methyl ester + NADPH <=> a pimelyl-[acp] methyl ester + NADP(+) in the intracellular. MNXR21512_i (EC 1.3.1.10), no gene assigned.
- H(+) + a pimelyl-[acp] + methanol <=> a pimelyl-[acp] methyl ester + H2O in the intracellular. MNXR21513_i (EC 3.1.1.85), no gene assigned.
- H(+) + a cis,cis-delta7,25-3-oxo-C44:2-[acp] + NADPH <=> a cis,cis-delta7,25-3-hydroxyC44:2-[acp] + NADP(+) in the intracellular. MNXR64056_i (EC 1.1.1.100), encoded by MetaCyc_GHX6_290_MONOMER.
- H(+) + a cis-delta5-3-oxo-C24:1-[acp] + NADPH <=> a cis-delta5-3-hydroxyC24:1-[acp] + NADP(+) in the intracellular. MNXR64080_i (EC 1.1.1.100), encoded by MetaCyc_GHX6_290_MONOMER.
- H(+) + a cis,cis-delta15,33-3-oxo-C52:2-[acp] + NADPH <=> a cis,cis-delta15,33-3-hydroxy C52:2-[acp] + NADP(+) in the intracellular. MNXR64017_i (EC 1.1.1.100), encoded by MetaCyc_GHX6_290_MONOMER.
- H(+) + a cis,cis-delta5,23-3-oxo-C42:2-[acp] + NADPH <=> a cis,cis-delta5,23-3-hydroxyC42:2-[acp] + NADP(+) in the intracellular. MNXR64024_i (EC 1.1.1.100), encoded by MetaCyc_GHX6_290_MONOMER.
- H(+) + NADPH + precorrin-6A <=> NADP(+) + precorrin-6B in the intracellular. MNXR32099_i (EC 1.3.1.54), encoded by MetaCyc_GHX6_1051_MONOMER.
- H(+) + NADPH + 5-dehydro-D-gluconate <=> L-idonate + NADP(+) in the intracellular. MNXR6719_i (EC 1.1.1.128, 1.1.1.264), encoded by MetaCyc_GHX6_2757_MONOMER.
- H(+) + NADPH + 5-dehydro-D-gluconate <=> D-gluconate + NADP(+) in the intracellular. D-Gluconate:NADP+ 5-oxidoreductase (EC 1.1.1.69), encoded by MetaCyc_GHX6_2229_MONOMER.
- 3 H(+) + NADP(+) + divinyl protochlorophyllide a <=> NADPH + 131-oxo-magnesium-protoporphyrin IX 13-monomethyl ester in the intracellular. MNXR37828_i (EC 1.14.13.-), no gene assigned.
- 3 H(+) + NADP(+) + 131-oxo-magnesium-protoporphyrin IX 13-monomethyl ester <=> NADPH + 131-hydroxy-magnesium-protoporphyrin IX 13-monomethyl ester in the intracellular. MNXR37827_i (EC 1.14.13.-), no gene assigned.
- H2O + NADPH + magnesium-protoporphyrin IX 13-monomethyl ester <=> 3 H(+) + NADP(+) + 131-hydroxy-magnesium-protoporphyrin IX 13-monomethyl ester in the intracellular. MNXR52397_i (EC 1.14.13.-), no gene assigned.
- H(+) + a trans-Δ3-cis-Δ5-dodecenoyl-[acp] + NADPH <=> a cis-Δ5-dodecenoyl-[acp] + NADP(+) in the intracellular. MNXR24132_i (EC 1.3.1.10), no gene assigned.
- a 3-oxo-cis-Δ7-tetradecenoyl-[acp] + CO(2) + holo-[acyl-carrier protein] <=> a cis-Δ5-dodecenoyl-[acp] + a malonyl-[acp] in the intracellular. MNXR37315_i (EC 2.3.1.41), encoded by MetaCyc_GHX6_2486_MONOMER or MetaCyc_GHX6_2855_MONOMER.
- a cis-delta7-C26:1-[acp] + a malonyl-[acp] <=> a cis-delta9-3-oxo-C28:1-[acp] + CO(2) + holo-[acyl-carrier protein] in the intracellular. MNXR64033_i (EC 2.3.1.41), encoded by MetaCyc_GHX6_2486_MONOMER or MetaCyc_GHX6_2855_MONOMER.
- H(+) + a cis-delta9-3-oxo-C28:1-[acp] + NADPH <=> a cis-delta9-3-hydroxyC28:1-[acp] + NADP(+) in the intracellular. MNXR64035_i (EC 1.1.1.100), no gene assigned.